AGORA2 Staphylococcus aureus subsp aureus USA300 FPR3757: Pyrimidine catabolism
Organism: Staphylococcus aureus subsp aureus USA300 FPR3757
16 reactions and 8 genes.

1. dCMP deaminase irreversible
   dCMP + Water + proton → dUMP + Ammonium  (cytosol)
   Genes: g.1556.peg.458

2. 5-Nucleotidase (dUMP), EC 3.1.3.5, 3.1.3.89
   dUMP + Water → Deoxyuridine + hydrogenphosphate  (cytosol)
   Genes: g.1556.peg.2277
   Rhea 29358; KEGG R02102; MetaNetX MNXR102028

3. dCTP aminohydrolase (dUMP-forming)
   dCTP + 2 Water → dUMP + Ammonium + Diphosphate  (cytosol)
   Genes: g.1556.peg.737
   MetaNetX MNXR93919

4. Dihydropyrimidinase (5, 6-Dihydrouracil), EC 3.5.2.2
   5,6-dihydrouracil + Water → N-carbamoyl-beta-alaninate + proton  (cytosol)
   Genes: g.1556.peg.1049
   Rhea 16124; KEGG R02269; MetaNetX MNXR97432

5. DUTP Diphosphatase, EC 3.6.1.-, 3.6.1.23, 3.6.1.9
   dUTP + Water → dUMP + proton + Diphosphate  (cytosol)
   Genes: g.1556.peg.2128
   Rhea 10251; KEGG R02100; MetaNetX MNXR97822

6. 5-Nucleotidase (UMP), EC 3.1.3.5
   Water + UMP → hydrogenphosphate + Uridine  (cytosol)
   Genes: g.1556.peg.2277
   Rhea 29362; KEGG R00963; MetaNetX MNXR102032

7. Pyrimidine-Nucleoside Phosphorylase (Uracil), EC 2.4.2.2, 2.4.2.3
   hydrogenphosphate + Uridine ⇌ alpha-D-Ribose 1-phosphate + uracil  (cytosol)
   Genes: g.1556.peg.1835
   Rhea 24391; KEGG R01876; MetaNetX MNXR103377

8. pyrimidine nucleoside phosphorylase cytosine, EC 2.4.2.2
   cytosine + alpha-D-Ribose 1-phosphate ⇌ Cytidine + hydrogenphosphate  (cytosol)
   Genes: g.1556.peg.1835
   MetaNetX MNXR4547

9. Cytidine Deaminase, EC 3.5.4.5
   Cytidine + Water + proton → Ammonium + Uridine  (cytosol)
   Genes: g.1556.peg.737 or g.1556.peg.709
   Rhea 16072; KEGG R01878; MetaNetX MNXR97039

10. 5-Nucleotidase (dCMP), EC 3.1.3.5, 3.1.3.89
   dCMP + Water → Deoxycytidine + hydrogenphosphate  (cytosol)
   Genes: g.1556.peg.2277
   Rhea 29366; KEGG R01664; MetaNetX MNXR102033

11. Deoxycytidine Deaminase, EC 3.5.4.5
   Deoxycytidine + Water + proton → Deoxyuridine + Ammonium  (cytosol)
   Genes: g.1556.peg.737 or g.1556.peg.709
   Rhea 13436; KEGG R02485; MetaNetX MNXR97207

12. 5-Nucleotidase (CMP), EC 3.1.3.5, 3.1.3.91
   CMP + Water → Cytidine + hydrogenphosphate  (cytosol)
   Genes: g.1556.peg.2277
   Rhea 29370; KEGG R00511; MetaNetX MNXR102034

13. 5-Nucleotidase (dTMP), EC 3.1.3.35, 3.1.3.5, 3.1.3.89
   dTMP + Water → hydrogenphosphate + Thymidine  (cytosol)
   Genes: g.1556.peg.2277
   Rhea 11083; KEGG R01569; MetaNetX MNXR102035

14. 5, 6-Dihydrouracil:NAD+ Oxidoreductase, EC 1.3.1.1
   5,6-dihydrouracil + Nicotinamide adenine dinucleotide → proton + Nicotinamide adenine dinucleotide - reduced + uracil  (cytosol)
   Genes: g.1556.peg.931
   MetaNetX MNXR5810

15. 5, 6-Dihydrothymine:NAD+ Oxidoreductase, EC 1.3.1.1
   proton + Nicotinamide adenine dinucleotide - reduced + Thymine → 5,6-dihydrothymine + Nicotinamide adenine dinucleotide  (cytosol)
   Genes: g.1556.peg.931
   KEGG R01414; MetaNetX MNXR105323

16. Dihydropyrimidinase (Dihydrothymine), EC 3.5.2.2
   5,6-dihydrothymine + Water → 3-Ureidoisobutyrate + proton  (cytosol)
   Genes: g.1556.peg.1049
   MetaNetX MNXR97433